Propanoate metabolism in Pelodictyon luteolum (strain DSM 273)
Subsystem of Path2Models BMID000000141543, a genome-scale metabolic model of Pelodictyon luteolum (strain DSM 273). It holds 11 reactions and 17 genes.
The model assigns no subsystems; reactions are grouped by the KEGG pathway of their KEGG reaction, so a group may be only a fragment of its pathway. Arrows are two-way because the pipeline did not curate directions.

1. glycerone-phosphate phosphate-lyase (methylglyoxal-forming), EC 4.2.3.3
   methylglyoxal + phosphate ⇌ glycerone phosphate  (intracellular)
   Genes: Plut_1001 or MetaCyc_GHDM_1008_MONOMER

2. Acetyl-CoA:carbon-dioxide ligase (ADP-forming), EC 6.4.1.2
   H(+) + malonyl-CoA(5-) + ADP + phosphate ⇌ acetyl-CoA(4-) + ATP + bicarbonate  (intracellular)
   Genes: Plut_0363 or Plut_1956 or Plut_1959 or Plut_1960

3. (2S,3R)-3-Hydroxybutane-1,2,3-tricarboxylate hydro-lyase, EC 4.2.1.99
   (2S,3R)-3-hydroxybutane-1,2,3-tricarboxylate ⇌ (Z)-but-2-ene-1,2,3-tricarboxylate + H2O  (intracellular)
   Genes: Plut_0556

4. Propionyladenylate:CoA propionyltransferase, EC 6.2.1.1, 6.2.1.17
   H(+) + AMP + propionyl-CoA(4-) ⇌ CoA + propanoyl-AMP(1-)  (intracellular)
   Genes: Plut_1288 or Plut_1637

5. ATP:propanoate adenylyltransferase, EC 2.8.3.1, 6.2.1.1, 6.2.1.17
   H(+) + ATP + propionate ⇌ diphosphate(3-) + propanoyl-AMP(1-)  (intracellular)
   Genes: Plut_1288 or Plut_1637

6. ATP:propanoate phosphotransferase, EC 2.7.2.1, 2.7.2.15
   ATP + propionate ⇌ propanoyl phosphate + ADP  (intracellular)
   Genes: Plut_1523

7. Propane-1,3-diol:NAD+ 1-oxidoreductase, EC 1.1.1.1, 1.1.1.202
   H(+) + NADH(2-) + propanal ⇌ propan-1-ol + NAD(+)  (intracellular)
   Genes: MetaCyc_GHDM_982_MONOMER or MetaCyc_GHDM_1151_MONOMER

8. Succinate:CoA ligase (ADP-forming), EC 6.2.1.4, 6.2.1.5
   ADP + phosphate + succinyl-CoA(5-) ⇌ CoA + succinate(2-) + ATP  (intracellular)
   Genes: Plut_0497 or Plut_1748

9. Succinate:CoA ligase (GDP-forming), EC 6.2.1.4
   H(+) + CoA + succinate(2-) + GTP ⇌ GDP(2-) + phosphate + succinyl-CoA(5-)  (intracellular)
   Genes: Plut_0497 or Plut_1748

10. (R)-Methylmalonyl-CoA CoA-carbonylmutase, EC 5.4.99.2
   succinyl-CoA(5-) ⇌ (R)-methylmalonyl-CoA(5-)  (intracellular)
   Genes: Plut_1291 or Plut_1292

11. Methylmalonyl-CoA epimerase, EC 5.1.99.1
   (R)-methylmalonyl-CoA(5-) ⇌ (S)-methylmalonyl-CoA(5-)  (intracellular)
   Genes: Plut_1289